Path2Models BMID000000141092: Butanoate metabolism
Organism: Escherichia coli (strain UTI89 / UPEC)
24 reactions and 57 genes.
The model assigns no subsystems; reactions are grouped by the KEGG pathway of their KEGG reaction, so a group may be only a fragment of its pathway. Arrows are two-way because the pipeline did not curate directions.

1. Butanoyl-CoA:oxygen 2-oxidoreductase, EC 1.3.3.6, 1.3.8.1, 1.3.8.7, 1.3.99.-, 1.3.99.2, 1.3.99.3
   H(+) + crotonoyl-CoA(4-) + FADH2 ⇌ H(+) + butanoyl-CoA + FAD  (intracellular)
   Genes: UTI89_C0261

2. butanal:NAD+ oxidoreductase (CoA-acylating), EC 1.2.1.10, 1.2.1.57
   H(+) + NADH(2-) + butanoyl-CoA ⇌ butanal + CoA + NAD(+)  (intracellular)
   Genes: UTI89_C1438

3. R03545, EC 1.1.1.-
   H(+) + butanal + NADPH ⇌ butan-1-ol + NADP(+)  (intracellular)
   Genes: MetaCyc_GHPQ_1426_MONOMER

4. R03544, EC 1.1.1.-
   H(+) + NADH(2-) + butanal ⇌ butan-1-ol + NAD(+)  (intracellular)

5. (S)-3-Hydroxybutanoyl-CoA:NAD+ oxidoreductase, EC 1.1.1.157, 1.1.1.211, 1.1.1.35
   H(+) + NADH(2-) + acetoacetyl-CoA(4-) ⇌ (S)-3-hydroxybutanoyl-CoA(4-) + NAD(+)  (intracellular)
   Genes: UTI89_C2625 or UTI89_C4431 or UTI89_C2220

6. (S)-3-Hydroxybutanoyl-CoA hydro-lyase, EC 4.2.1.-, 4.2.1.116, 4.2.1.17, 4.2.1.55
   H2O + crotonoyl-CoA(4-) ⇌ (S)-3-hydroxybutanoyl-CoA(4-)  (intracellular)
   Genes: UTI89_C2625 or UTI89_C4431

7. (S)-3-Hydroxybutanoyl-CoA 3-epimerase, EC 5.1.2.3
   (R)-3-hydroxybutanoyl-CoA(4-) ⇌ (S)-3-hydroxybutanoyl-CoA(4-)  (intracellular)
   Genes: UTI89_C2625 or UTI89_C4431

8. (S)-3-Hydroxybutanoyl-CoA:NADP+ oxidoreductase, EC 1.1.1.157, 1.1.1.35
   H(+) + acetoacetyl-CoA(4-) + NADPH ⇌ (S)-3-hydroxybutanoyl-CoA(4-) + NADP(+)  (intracellular)
   Genes: UTI89_C2220 or UTI89_C2625 or UTI89_C4431

9. Succinate-semialdehyde:NADP+ oxidoreductase, EC 1.2.1.16, 1.2.1.79
   2 H(+) + succinate(2-) + NADPH ⇌ 4-oxobutanoate + H2O + NADP(+)  (intracellular)
   Genes: UTI89_C3016 or MetaCyc_GHPQ_1731_MONOMER or MetaCyc_GHPQ_2993_MONOMER

10. butanal:NADP+ oxidoreductase (CoA-acylating), EC 1.2.1.10, 1.2.1.57
   H(+) + butanoyl-CoA + NADPH ⇌ butanal + CoA + NADP(+)  (intracellular)
   Genes: MetaCyc_GHPQ_1426_MONOMER

11. Succinate-semialdehyde:NAD+ oxidoreductase, EC 1.2.1.16, 1.2.1.24
   2 H(+) + NADH(2-) + succinate(2-) ⇌ 4-oxobutanoate + H2O + NAD(+)  (intracellular)
   Genes: UTI89_C3016

12. Butanoyl-CoA:(acceptor) 2,3-oxidoreductase, EC 1.3.1.44, 1.3.8.1, 1.3.99.2
   H(+) + NADH(2-) + crotonoyl-CoA(4-) ⇌ butanoyl-CoA + NAD(+)  (intracellular)
   Genes: UTI89_C0261

13. Butanoyl-CoA:acetate CoA-transferase, EC 2.8.3.8
   acetyl-CoA(4-) + butyrate ⇌ butanoyl-CoA + acetate  (intracellular)
   Genes: UTI89_C2503 or UTI89_C2504 or MetaCyc_GHPQ_2485_MONOMER or MetaCyc_GHPQ_2486_MONOMER

14. Butanoate:CoA ligase (AMP-forming), EC 6.2.1.2, 6.2.1.30
   diphosphate(3-) + AMP + butanoyl-CoA ⇌ CoA + ATP + butyrate  (intracellular)
   Genes: UTI89_C2503 or UTI89_C2504

15. 4-aminobutanoate:2-oxoglutarate aminotransferase, EC 2.6.1.19
   4-oxobutanoate + L-glutamate ⇌ 4-aminobutanoate + 2-oxoglutarate  (intracellular)
   Genes: UTI89_C3017 or MetaCyc_GHPQ_2994_MONOMER

16. L-glutamate 1-carboxy-lyase (4-aminobutanoate-forming), EC 4.1.1.15, 4.1.1.19
   H(+) + L-glutamate ⇌ CO(2) + 4-aminobutanoate  (intracellular)
   Genes: UTI89_C1707 or UTI89_C4049 or MetaCyc_GHPQ_1694_MONOMER or MetaCyc_GHPQ_4012_MONOMER

17. 4-aminobutyrate transaminase (pyruvate dependent), EC 2.6.1.-, 2.6.1.96
   4-oxobutanoate + L-alanine zwitterion ⇌ 4-aminobutanoate + pyruvate  (intracellular)
   Genes: UTI89_C3017

18. pyruvate:pyruvate acetaldehydetransferase (decarboxylating), EC 2.2.1.6, 4.1.3.18
   H(+) + 2 pyruvate ⇌ CO(2) + 2-acetyllactate  (intracellular)
   Genes: UTI89_C0085 or UTI89_C0086 or UTI89_C4226 or UTI89_C4227 or UTI89_C4324 or UTI89_C4325 or MetaCyc_GHPQ_84_MONOMER or MetaCyc_GHPQ_85_MONOMER or MetaCyc_GHPQ_4188_MONOMER or MetaCyc_GHPQ_4189_MONOMER or MetaCyc_GHPQ_4283_MONOMER or MetaCyc_GHPQ_4284_MONOMER

19. pyruvate:ferredoxin 2-oxidoreductase (CoA-acetylating), EC 1.2.7.-, 1.2.7.1
   H(+) + CO(2) + reduced ferredoxin + acetyl-CoA(4-) ⇌ CoA + oxidized ferredoxin + pyruvate  (intracellular)
   Genes: UTI89_C0127 or UTI89_C0128 or UTI89_C0129 or UTI89_C0826 or UTI89_C0974 or UTI89_C3549 or UTI89_C4542 or UTI89_C4633 or UTI89_C4964 or UTI89_C1619 or MetaCyc_GHPQ_1046_MONOMER

20. Acetyl-CoA:formate C-acetyltransferase, EC 1.97.1.4, 2.3.1.54
   CoA + pyruvate ⇌ acetyl-CoA(4-) + formate  (intracellular)
   Genes: UTI89_C0826 or UTI89_C0974 or UTI89_C3549 or UTI89_C4542 or UTI89_C4964 or UTI89_C0127 or UTI89_C0128 or UTI89_C0129 or UTI89_C4633 or MetaCyc_GHPQ_819_MONOMER or MetaCyc_GHPQ_966_MONOMER or MetaCyc_GHPQ_3524_MONOMER or MetaCyc_GHPQ_4499_MONOMER

21. Acetyl-CoA:acetyl-CoA C-acetyltransferase, EC 2.3.1.16, 2.3.1.9
   CoA + acetoacetyl-CoA(4-) ⇌ 2 acetyl-CoA(4-)  (intracellular)
   Genes: UTI89_C2506 or UTI89_C3247

22. Succinate:ubiquinone oxidoreductase, EC 1.3.5.1
   succinate(2-) + Ubiquinone ⇌ Ubiquinol + fumarate(2-)  (intracellular)
   Genes: UTI89_C0717 or UTI89_C0718 or UTI89_C0719 or UTI89_C0720 or UTI89_C4751 or UTI89_C4752 or UTI89_C4753 or UTI89_C4754

23. Maleate cis-trans-isomerase, EC 5.2.1.1
   fumarate(2-) ⇌ maleate(2-)  (intracellular)

24. (3R)-3-Hydroxybutanoyl-CoA hydro-lyase, EC 1.1.1.36, 4.2.1.55
   H2O + crotonoyl-CoA(4-) ⇌ (R)-3-hydroxybutanoyl-CoA(4-)  (intracellular)
   Genes: MetaCyc_GHPQ_4575_MONOMER

Genes: UTI89_C0261, UTI89_C2625, UTI89_C4431, UTI89_C2220, UTI89_C2506, UTI89_C3247, UTI89_C3016, MetaCyc_GHPQ_1731_MONOMER, MetaCyc_GHPQ_2993_MONOMER, UTI89_C3017, MetaCyc_GHPQ_2994_MONOMER, UTI89_C1707, UTI89_C4049, MetaCyc_GHPQ_1694_MONOMER, MetaCyc_GHPQ_4012_MONOMER, UTI89_C0085, UTI89_C0086, UTI89_C4226, UTI89_C4227, UTI89_C4324, UTI89_C4325, MetaCyc_GHPQ_84_MONOMER, MetaCyc_GHPQ_85_MONOMER, MetaCyc_GHPQ_4188_MONOMER, MetaCyc_GHPQ_4189_MONOMER, MetaCyc_GHPQ_4283_MONOMER, MetaCyc_GHPQ_4284_MONOMER, UTI89_C0826, UTI89_C0974, UTI89_C3549, UTI89_C4542, UTI89_C4964, UTI89_C0127, UTI89_C0128, UTI89_C0129, UTI89_C4633, MetaCyc_GHPQ_819_MONOMER, MetaCyc_GHPQ_966_MONOMER, MetaCyc_GHPQ_3524_MONOMER, MetaCyc_GHPQ_4499_MONOMER, UTI89_C1438, UTI89_C2503, UTI89_C2504, MetaCyc_GHPQ_2485_MONOMER, MetaCyc_GHPQ_2486_MONOMER, UTI89_C1619, MetaCyc_GHPQ_1046_MONOMER, UTI89_C0717, UTI89_C0718, UTI89_C0719, UTI89_C0720, UTI89_C4751, UTI89_C4752, UTI89_C4753, UTI89_C4754, MetaCyc_GHPQ_1426_MONOMER, MetaCyc_GHPQ_4575_MONOMER